AGORA2 Bacteroides fragilis CL07T12C05: Vitamin B6 metabolism
Organism: Bacteroides fragilis CL07T12C05
15 reactions and 16 genes.

1. Erythrose 4-phosphate dehydrogenase (E4PD), EC 1.2.1.72
   D-Erythrose 4-phosphate + H2O + NAD+ <-> 4-Phospho-D-erythronate + 2 H+ + NADH  (cytosol)
   Genes: HMPREF1056_RS17260
   MetaNetX MNXR1822

2. Erythronate 4-phosphate (4per) dehydrogenase (PERD), EC 1.1.1.290
   4-Phospho-D-erythronate + NAD+ <-> H+ + NADH + 2-Oxo-3-hydroxy-4-phosphobutanoate  (cytosol)
   Genes: 997883.3.1952_4.peg or 997883.3.2145_4.peg or 997883.3.311_3.peg
   MetaNetX MNXR4160

3. O-Phospho-4-hydroxy-L-threonine:2-oxoglutarate aminotransferase (OHPBAT), EC 2.6.1.52
   L-glutamate + 2-Oxo-3-hydroxy-4-phosphobutanoate <-> 2-Oxoglutarate + O-Phospho-4-hydroxy-L-threonine  (cytosol)
   Genes: 997883.3.2144.peg
   MetaNetX MNXR32039

4. 4-Hydroxy-L-threonine synthase (4HTHRS), EC 4.2.3.1
   H2O + O-Phospho-4-hydroxy-L-threonine -> 4-Hydroxy-L-threonine + phosphate  (cytosol)
   Genes: WP_005796407.1 or HMPREF1056_RS18885
   MetaNetX MNXR239

5. 4-Hydroxy-L-threonine decarboxylase (HTHRDC)
   4-Hydroxy-L-threonine + H+ <-> 3-Aminopropane-1,2-diol + CO2  (cytosol)
   Genes: WP_032496705.1

6. NAD-dependent threonine 4-phosphate dehydrogenase (PHTHRDH), EC 1.1.1.262
   NAD+ + O-Phospho-4-hydroxy-L-threonine <-> 2-Amino-3-oxo-4-phosphonooxybutyrate + H+ + NADH  (cytosol)
   Genes: 997883.3.1145_6.peg
   MetaNetX MNXR85368

7. 4-hydroxythreonine-4-phosphate dehydrogenase (AMOPBHL), EC 1.1.1.262
   2-Amino-3-oxo-4-phosphonooxybutyrate + H+ -> 3-Amino-2-oxopropyl phosphate + CO2  (cytosol)
   Genes: HMPREF1056_RS16750
   MetaNetX MNXR85587

8. pyridoxine 5-phosphate synthase (PDX5PSYN), EC 2.6.99.2
   3-Amino-2-oxopropyl phosphate + 1-deoxy-D-xylulose 5-phosphate -> 2 H2O + H+ + Pyridoxine 5-phosphate + phosphate  (cytosol)
   Genes: 997883.3.3702.peg
   MetaNetX MNXR8716

9. Pyridoxine 5-Phosphate Oxidase (PDX5PO), EC 1.4.3.5
   O2 + Pyridoxine 5-phosphate -> Hydrogen peroxide + Pyridoxal 5-phosphate  (cytosol)
   Genes: 997883.3.1539.peg
   MetaNetX MNXR4138

10. pyridoxine 5-phosphate oxidase (anaerboic (PDX5PO2), EC 1.4.3.5
   NAD+ + Pyridoxine 5-phosphate -> H+ + NADH + Pyridoxal 5-phosphate  (cytosol)

11. 4-(phosphonooxy)threonine:NAD oxidoreductase (POTOR)
   NAD+ + O-Phospho-4-hydroxy-L-threonine <-> 3-Amino-2-oxopropyl phosphate + CO2 + NADH  (cytosol)
   Genes: HMPREF1056_RS16750

12. Pyridoxamine Kinase (PYDAMK), EC 2.7.1.35
   ATP + Pyridoxamine -> ADP + H+ + Pyridoxamine 5-phosphate  (cytosol)
   Genes: HMPREF1056_RS07470
   Rhea 25107; KEGG R02493; MetaNetX MNXR103357

13. Pyridoxamine 5-Phosphate Oxidase (PYAM5POr), EC 1.4.3.5
   H2O + O2 + Pyridoxamine 5-phosphate -> Hydrogen peroxide + Ammonium + Pyridoxal 5-phosphate  (cytosol)
   Genes: WP_032496700.1 or HMPREF1056_RS14955
   MetaNetX MNXR84084

14. Pyridoxal Kinase (PYDXK), EC 2.7.1.35
   ATP + Pyridoxal -> ADP + H+ + Pyridoxal 5-phosphate  (cytosol)
   Genes: 997883.3.3161_11.peg
   Rhea 10227; KEGG R00174; MetaNetX MNXR103361

15. Pyridoxine Kinase (PYDXNK), EC 2.7.1.35
   ATP + Pyridoxine -> ADP + H+ + Pyridoxine 5-phosphate  (cytosol)
   Genes: HMPREF1056_RS07470
   Rhea 25111; KEGG R01909; MetaNetX MNXR103362

Genes: WP_005796407.1, HMPREF1056_RS18885, HMPREF1056_RS16750, HMPREF1056_RS17260, WP_032496705.1, 997883.3.2144.peg, 997883.3.1539.peg, 997883.3.3702.peg, 997883.3.1952_4.peg, 997883.3.2145_4.peg, 997883.3.311_3.peg, 997883.3.1145_6.peg, WP_032496700.1, HMPREF1056_RS14955, HMPREF1056_RS07470, 997883.3.3161_11.peg